Reactions with no subsystem in Komagataella phaffii GS115 (part 27 of 117)
Subsystem of modelPP_COL (edkerk/pcSecYeastSpecies), a genome-scale metabolic model of Komagataella phaffii GS115. It holds 18080 reactions and 849 genes.

reaction | equation | compartment | EC | gene rule | PMID
PAS_chr2-1_0359 Misfolding | PAS_chr2-1_0359_folding -> PAS_chr2-1_0359_misfolding | mitochondrion | - | - | -
PAS_chr2-1_0359 Misfolding | PAS_chr2-1_0359_misfolding -> PAS_chr2-1_0359_subunit | mitochondrion | - | - | -
PAS_chr2-1_0363 folding into m | PAS_chr2-1_0363_peptide -> PAS_chr2-1_0363_folding | mitochondrion | - | - | -
PAS_chr2-1_0363 Misfolding | PAS_chr2-1_0363_folding -> PAS_chr2-1_0363_misfolding | mitochondrion | - | - | -
PAS_chr2-1_0363 Misfolding | PAS_chr2-1_0363_misfolding -> PAS_chr2-1_0363_subunit | mitochondrion | - | - | -
PAS_chr2-1_0383 folding into m | PAS_chr2-1_0383_peptide -> PAS_chr2-1_0383_folding | mitochondrion | - | - | -
PAS_chr2-1_0383 Misfolding | PAS_chr2-1_0383_folding -> PAS_chr2-1_0383_misfolding | mitochondrion | - | - | -
PAS_chr2-1_0383 Misfolding | PAS_chr2-1_0383_misfolding -> PAS_chr2-1_0383_subunit | mitochondrion | - | - | -
PAS_chr2-1_0395 folding into n | PAS_chr2-1_0395_peptide -> PAS_chr2-1_0395_folding | nucleus | - | - | -
PAS_chr2-1_0395 Misfolding | PAS_chr2-1_0395_folding -> PAS_chr2-1_0395_misfolding | nucleus | - | - | -
PAS_chr2-1_0395 Misfolding | PAS_chr2-1_0395_misfolding -> PAS_chr2-1_0395_subunit | nucleus | - | - | -
PAS_chr2-1_0396 folding into m | PAS_chr2-1_0396_peptide -> PAS_chr2-1_0396_folding | mitochondrion | - | - | -
PAS_chr2-1_0396 Misfolding | PAS_chr2-1_0396_folding -> PAS_chr2-1_0396_misfolding | mitochondrion | - | - | -
PAS_chr2-1_0396 Misfolding | PAS_chr2-1_0396_misfolding -> PAS_chr2-1_0396_subunit | mitochondrion | - | - | -
PAS_chr2-1_0400 folding into m | PAS_chr2-1_0400_peptide -> PAS_chr2-1_0400_folding | mitochondrion | - | - | -
PAS_chr2-1_0400 Misfolding | PAS_chr2-1_0400_folding -> PAS_chr2-1_0400_misfolding | mitochondrion | - | - | -
PAS_chr2-1_0400 Misfolding | PAS_chr2-1_0400_misfolding -> PAS_chr2-1_0400_subunit | mitochondrion | - | - | -
PAS chr2-1 0409 ERAD misfold sec Kar2p complex | 10 ATP + 10 H2O + PAS_chr2-1_0409 -> 10 ADP + 10 Phosphate + 10 H+ + PAS_chr2-1_0409_misf | endoplasmic reticulum | - | - | -
PAS_chr2-1_0409_ERAD2B | PAS_chr2-1_0409_misf -> PAS_chr2-1_0409_misf_G1 | endoplasmic reticulum | - | - | -
PAS_chr2-1_0409_ER no real function3 | PAS_chr2-1_0409_misf_G1 -> PAS_chr2-1_0409_misf_G2 | endoplasmic reticulum | - | - | -
PAS_chr2-1_0409_ER no real function4 | PAS_chr2-1_0409_misf_G2 -> PAS_chr2-1_0409_misf_G3 | endoplasmic reticulum | - | - | -
PAS chr2-1 0409 GPImisfoldII | PAS_chr2-1_0409_misf_G3 -> PAS_chr2-1_0409_misf_G4 | endoplasmic reticulum | - | - | -
PAS chr2-1 0409 sec Ubc6p Ubc7p Hrd1p Hrd3p Der1p complex | PAS_chr2-1_0409_misf_G4 -> PAS_chr2-1_0409_misf_G5 | endoplasmic reticulum | - | - | -
PAS_chr2-1_0409_ERADM2_sec_Ubc6p_Ubc7p_Doa10p_complex | PAS_chr2-1_0409_misf_G4 -> PAS_chr2-1_0409_misf_G5 | endoplasmic reticulum | - | - | -
PAS_chr2-1_0409_cycle_accumulation | PAS_chr2-1_0409_misf -> PAS_chr2-1_0409_misf2 | endoplasmic reticulum | - | - | -
PAS chr2-1 0409 cycle accumulation sec acc kar2p complex | 100 ATP + 100 H2O + PAS_chr2-1_0409_misf2 -> 100 ADP + 100 Phosphate + 100 H+ + PAS_chr2-1_0409_misfolding_acc | endoplasmic reticulum | - | - | -
PAS chr2-1 0409 ERAD sec Dsk2p Rad23p Uba1p complex | PAS_chr2-1_0409_misf_G6 -> PAS_chr2-1_0409_misfolding | cytoplasm | - | - | -
PAS_chr2-1_0409_degradation_misfolding_c | PAS_chr2-1_0409_misfolding -> PAS_chr2-1_0409_subunit | cytoplasm | - | - | -
r_PAS_chr2-1_0409_subunit_degradation | 486 H2O + 486 ATP + PAS_chr2-1_0409_subunit -> 486 H+ + 486 Phosphate + 12 L-Glutamine + 16 L-Glutamate + 486 ADP + 18 L-Methionine + 23 L-Serine + 19 L-Alanine + 25 L-Aspartate + 17 Glycine + 18 L-Asparagine + 14 L-Arginine + 11 L-Tryptophan + 24 L-Phenylalanine + 23 L-Lysine + 15 L-Tyrosine + 10 L-Threonine + 7 L-Cysteine + 50 L-Leucine + 13 L-Histidine + 24 L-Valine + 16 L-Proline + 20 L-Isoleucine | cytoplasm | - | - | -
PAS_chr2-1_0409_COPII_TransM_ERGL1B_sec_Sec12p_Sar1p_Sec23p_Sec24p_Bet1p_Bos1p_complex Pre budding complex forming for soluble proteins | H2O + GTP + PAS_chr2-1_0409 -> Phosphate + H+ + GDP + PAS_chr2-1_0409_COP_coated | endoplasmic reticulum | - | - | -
PAS_chr2-1_0409_COPII_TransM_ERGL1B_sec_Sec12p_Sar1p_Shl23p_Lst1p_Bet1p_Bos1p_complex Pre budding complex forming for soluble proteins | H2O + GTP + PAS_chr2-1_0409 -> Phosphate + H+ + GDP + PAS_chr2-1_0409_COP_coated | endoplasmic reticulum | - | - | -
PAS_chr2-1_0409 Mature | PAS_chr2-1_0409 -> PAS_chr2-1_0409_mature | Golgi | - | - | -
PAS_chr2-1_0419_degradation_misfolding_c | PAS_chr2-1_0419_misfolding -> PAS_chr2-1_0419_subunit | cytoplasm | - | - | -
r_PAS_chr2-1_0419_subunit_degradation | 448 H2O + 448 ATP + PAS_chr2-1_0419_subunit -> 448 H+ + 448 Phosphate + 11 L-Glutamine + 13 L-Glutamate + 448 ADP + 7 L-Methionine + 28 L-Serine + 20 L-Alanine + 12 L-Aspartate + 27 Glycine + 15 L-Asparagine + 15 L-Arginine + 2 L-Tryptophan + 21 L-Phenylalanine + 27 L-Lysine + 17 L-Tyrosine + 23 L-Threonine + 4 L-Cysteine + 34 L-Leucine + 8 L-Histidine + 16 L-Valine + 11 L-Proline + 35 L-Isoleucine | cytoplasm | - | - | -
PAS chr2-1 0419 OG M1 M8 GLNG Golgi N linked glycosylation I sec Och1p complex | 2 GDP-D-mannose + PAS_chr2-1_0419_OG_M1_M8 -> 2 GDP + PAS_chr2-1_0419_OG_M1_M8_GNG_G1 | Golgi | - | - | -
PAS chr2-1 0419 OG M1 M8 GLNG Golgi N linked glycosylation II sec MPOLI complex | 3.6 GDP-D-mannose + PAS_chr2-1_0419_OG_M1_M8_GNG_G1 -> 3.6 GDP + PAS_chr2-1_0419_OG_M1_M8_GNG_G2 | Golgi | - | - | -
PAS chr2-1 0419 OG M1 M8 GLNG Golgi N linked glycosylation III sec MPoLII complex | 12 GDP-D-mannose + PAS_chr2-1_0419_OG_M1_M8_GNG_G2 -> 12 GDP + PAS_chr2-1_0419_OG_M1_M8_GNG_G3 | Golgi | - | - | -
PAS chr2-1 0419 OG M1 M8 GLNG Golgi N linked glycosylation II sec Mnn2pA complex | 0.4 GDP-D-mannose + PAS_chr2-1_0419_OG_M1_M8_GNG_G3 -> 0.4 GDP + PAS_chr2-1_0419_OG_M1_M8_GNG_G4 | Golgi | - | - | -
PAS chr2-1 0419 OG M1 M8 GNG G4 GLOG Golgi O linked manosylation I sec KTR complex | 2 GDP-D-mannose + PAS_chr2-1_0419_OG_M1_M8_GNG_G4 -> 2 GDP + PAS_chr2-1_0419_OG_M1_M8_GNG_G4_GOG_G1 | Golgi | - | - | -
PAS_chr2-1_0419_OG_M1_M8_GNG_G4_GOG_G1 Mature | PAS_chr2-1_0419_OG_M1_M8_GNG_G4_GOG_G1 -> PAS_chr2-1_0419_OG_M1_M8_GNG_G4_GOG_G1_mature | Golgi | - | - | -
PAS chr2-1 0419 OG M1 M8 GLNG Golgi N linked glycosylation II sec Mnn2pB complex | 0.4 GDP-D-mannose + PAS_chr2-1_0419_OG_M1_M8_GNG_G3 -> 0.4 GDP + PAS_chr2-1_0419_OG_M1_M8_GNG_G4 | Golgi | - | - | -
PAS chr2-1 0419 OG M1 M8 GLNG Golgi N linked glycosylation II sec Mnn2pC complex | 0.4 GDP-D-mannose + PAS_chr2-1_0419_OG_M1_M8_GNG_G3 -> 0.4 GDP + PAS_chr2-1_0419_OG_M1_M8_GNG_G4 | Golgi | - | - | -
PAS chr2-1 0423 ERAD misfold sec Kar2p complex | 11 ATP + 11 H2O + PAS_chr2-1_0423 -> 11 ADP + 11 Phosphate + 11 H+ + PAS_chr2-1_0423_misf | endoplasmic reticulum | - | - | -
PAS_chr2-1_0423_ERAD2B | PAS_chr2-1_0423_misf -> PAS_chr2-1_0423_misf_G1 | endoplasmic reticulum | - | - | -
PAS_chr2-1_0423_ER no real function3 | PAS_chr2-1_0423_misf_G1 -> PAS_chr2-1_0423_misf_G2 | endoplasmic reticulum | - | - | -
PAS_chr2-1_0423_ER no real function4 | PAS_chr2-1_0423_misf_G2 -> PAS_chr2-1_0423_misf_G3 | endoplasmic reticulum | - | - | -
PAS chr2-1 0423 GPImisfoldII | PAS_chr2-1_0423_misf_G3 -> PAS_chr2-1_0423_misf_G4 | endoplasmic reticulum | - | - | -
PAS chr2-1 0423 sec Ubc6p Ubc7p Hrd1p Hrd3p Der1p complex | PAS_chr2-1_0423_misf_G4 -> PAS_chr2-1_0423_misf_G5 | endoplasmic reticulum | - | - | -
PAS_chr2-1_0423_ERADM2_sec_Ubc6p_Ubc7p_Doa10p_complex | PAS_chr2-1_0423_misf_G4 -> PAS_chr2-1_0423_misf_G5 | endoplasmic reticulum | - | - | -
PAS_chr2-1_0423_cycle_accumulation | PAS_chr2-1_0423_misf -> PAS_chr2-1_0423_misf2 | endoplasmic reticulum | - | - | -
PAS chr2-1 0423 cycle accumulation sec acc kar2p complex | 110 ATP + 110 H2O + PAS_chr2-1_0423_misf2 -> 110 ADP + 110 Phosphate + 110 H+ + PAS_chr2-1_0423_misfolding_acc | endoplasmic reticulum | - | - | -
PAS chr2-1 0423 ERAD sec Dsk2p Rad23p Uba1p complex | PAS_chr2-1_0423_misf_G6 -> PAS_chr2-1_0423_misfolding | cytoplasm | - | - | -
PAS_chr2-1_0423_degradation_misfolding_c | PAS_chr2-1_0423_misfolding -> PAS_chr2-1_0423_subunit | cytoplasm | - | - | -
r_PAS_chr2-1_0423_subunit_degradation | 534 H2O + 534 ATP + PAS_chr2-1_0423_subunit -> 534 H+ + 534 Phosphate + 16 L-Glutamine + 34 L-Glutamate + 534 ADP + 3 L-Methionine + 38 L-Serine + 23 L-Alanine + 25 L-Aspartate + 21 Glycine + 28 L-Asparagine + 9 L-Arginine + 8 L-Tryptophan + 27 L-Phenylalanine + 20 L-Lysine + 19 L-Tyrosine + 20 L-Threonine + 37 L-Leucine + 7 L-Histidine + 34 L-Valine + 15 L-Proline + 28 L-Isoleucine | cytoplasm | - | - | -
PAS_chr2-1_0423_COPII_TransM_ERGL1B_sec_Sec12p_Sar1p_Sec23p_Sec24p_Bet1p_Bos1p_complex Pre budding complex forming for soluble proteins | H2O + GTP + PAS_chr2-1_0423 -> Phosphate + H+ + GDP + PAS_chr2-1_0423_COP_coated | endoplasmic reticulum | - | - | -
PAS_chr2-1_0423_COPII_TransM_ERGL1B_sec_Sec12p_Sar1p_Shl23p_Lst1p_Bet1p_Bos1p_complex Pre budding complex forming for soluble proteins | H2O + GTP + PAS_chr2-1_0423 -> Phosphate + H+ + GDP + PAS_chr2-1_0423_COP_coated | endoplasmic reticulum | - | - | -
PAS_chr2-1_0423 Mature | PAS_chr2-1_0423 -> PAS_chr2-1_0423_mature | Golgi | - | - | -
PAS chr2-1 0454 ERAD misfold sec Kar2p complex | 10 ATP + 10 H2O + PAS_chr2-1_0454 -> 10 ADP + 10 Phosphate + 10 H+ + PAS_chr2-1_0454_misf | endoplasmic reticulum | - | - | -
PAS_chr2-1_0454_ERAD2B | PAS_chr2-1_0454_misf -> PAS_chr2-1_0454_misf_G1 | endoplasmic reticulum | - | - | -
PAS_chr2-1_0454_ER no real function3 | PAS_chr2-1_0454_misf_G1 -> PAS_chr2-1_0454_misf_G2 | endoplasmic reticulum | - | - | -
PAS_chr2-1_0454_ER no real function4 | PAS_chr2-1_0454_misf_G2 -> PAS_chr2-1_0454_misf_G3 | endoplasmic reticulum | - | - | -
PAS chr2-1 0454 GPImisfoldII | PAS_chr2-1_0454_misf_G3 -> PAS_chr2-1_0454_misf_G4 | endoplasmic reticulum | - | - | -
PAS_chr2-1_0454_Survaliancecplx formation of misfoled protein_Yos9p_Hrd3p_Hrd1p_Usa1p_Der1p | PAS_chr2-1_0454_misf_G4 -> PAS_chr2-1_0454_misf_G5 | endoplasmic reticulum | - | - | -
PAS_chr2-1_0454_cycle_accumulation | PAS_chr2-1_0454_misf -> PAS_chr2-1_0454_misf2 | endoplasmic reticulum | - | - | -
PAS chr2-1 0454 cycle accumulation sec acc kar2p complex | 100 ATP + 100 H2O + PAS_chr2-1_0454_misf2 -> 100 ADP + 100 Phosphate + 100 H+ + PAS_chr2-1_0454_misfolding_acc | endoplasmic reticulum | - | - | -
PAS chr2-1 0454 ERAD sec Dsk2p Rad23p Uba1p complex | PAS_chr2-1_0454_misf_G6 -> PAS_chr2-1_0454_misfolding | cytoplasm | - | - | -
PAS_chr2-1_0454_degradation_misfolding_c | PAS_chr2-1_0454_misfolding -> PAS_chr2-1_0454_subunit | cytoplasm | - | - | -
r_PAS_chr2-1_0454_subunit_degradation | 517 H2O + 517 ATP + PAS_chr2-1_0454_subunit -> 517 H+ + 517 Phosphate + 20 L-Glutamine + 24 L-Glutamate + 517 ADP + 4 L-Methionine + 21 L-Serine + 22 L-Alanine + 41 L-Aspartate + 32 Glycine + 19 L-Asparagine + 17 L-Arginine + 16 L-Tryptophan + 19 L-Phenylalanine + 17 L-Lysine + 24 L-Tyrosine + 12 L-Threonine + 7 L-Cysteine + 36 L-Leucine + 10 L-Histidine + 22 L-Valine + 16 L-Proline + 20 L-Isoleucine | cytoplasm | - | - | -
PAS_chr2-1_0454_s_COPII_normal_ERGL1A_sec_Sec12p_Sar1p_Sec23p_Sec24p_Erv29p_Bet1p_Bos1p_complex Pre budding complex forming for soluble proteins | H2O + GTP + PAS_chr2-1_0454 -> Phosphate + H+ + GDP + PAS_chr2-1_0454_COP_coated | endoplasmic reticulum | - | - | -
PAS_chr2-1_0454_s_COPII_normal_ERGL1A_sec_Sec12p_Sar1p_Shl23p_Lst1p_Erv29p_Bet1p_Bos1p_complex Pre budding complex forming for soluble proteins | H2O + GTP + PAS_chr2-1_0454 -> Phosphate + H+ + GDP + PAS_chr2-1_0454_COP_coated | endoplasmic reticulum | - | - | -
PAS_chr2-1_0454 Mature | PAS_chr2-1_0454 -> PAS_chr2-1_0454_mature | Golgi | - | - | -
PAS_chr2-1_0456 folding into m | PAS_chr2-1_0456_peptide -> PAS_chr2-1_0456_folding | mitochondrion | - | - | -
PAS_chr2-1_0456 Misfolding | PAS_chr2-1_0456_folding -> PAS_chr2-1_0456_misfolding | mitochondrion | - | - | -
PAS_chr2-1_0456 Misfolding | PAS_chr2-1_0456_misfolding -> PAS_chr2-1_0456_subunit | mitochondrion | - | - | -
PAS_chr2-1_0466_degradation_misfolding_c | PAS_chr2-1_0466_misfolding -> PAS_chr2-1_0466_subunit | cytoplasm | - | - | -
r_PAS_chr2-1_0466_subunit_degradation | 889 H2O + 889 ATP + PAS_chr2-1_0466_subunit -> 889 H+ + 889 Phosphate + 24 L-Glutamine + 44 L-Glutamate + 889 ADP + 11 L-Methionine + 54 L-Serine + 44 L-Alanine + 23 L-Aspartate + 39 Glycine + 38 L-Asparagine + 46 L-Arginine + 7 L-Tryptophan + 22 L-Phenylalanine + 29 L-Lysine + 23 L-Tyrosine + 53 L-Threonine + 10 L-Cysteine + 83 L-Leucine + 15 L-Histidine + 44 L-Valine + 37 L-Proline + 39 L-Isoleucine | cytoplasm | - | - | -
PAS chr2-1 0466 M8 GLNG Golgi N linked glycosylation I sec Och1p complex | GDP-D-mannose + PAS_chr2-1_0466_M8 -> GDP + PAS_chr2-1_0466_M8_GNG_G1 | Golgi | - | - | -
PAS chr2-1 0466 M8 GLNG Golgi N linked glycosylation II sec MPOLI complex | 1.8 GDP-D-mannose + PAS_chr2-1_0466_M8_GNG_G1 -> 1.8 GDP + PAS_chr2-1_0466_M8_GNG_G2 | Golgi | - | - | -
PAS chr2-1 0466 M8 GLNG Golgi N linked glycosylation III sec MPoLII complex | 6 GDP-D-mannose + PAS_chr2-1_0466_M8_GNG_G2 -> 6 GDP + PAS_chr2-1_0466_M8_GNG_G3 | Golgi | - | - | -
PAS chr2-1 0466 M8 GLNG Golgi N linked glycosylation II sec Mnn2pA complex | 0.2 GDP-D-mannose + PAS_chr2-1_0466_M8_GNG_G3 -> 0.2 GDP + PAS_chr2-1_0466_M8_GNG_G4 | Golgi | - | - | -
PAS_chr2-1_0466_M8_GNG_G4 Mature | PAS_chr2-1_0466_M8_GNG_G4 -> PAS_chr2-1_0466_M8_GNG_G4_mature | Golgi | - | - | -
PAS chr2-1 0466 M8 GLNG Golgi N linked glycosylation II sec Mnn2pB complex | 0.2 GDP-D-mannose + PAS_chr2-1_0466_M8_GNG_G3 -> 0.2 GDP + PAS_chr2-1_0466_M8_GNG_G4 | Golgi | - | - | -
PAS chr2-1 0466 M8 GLNG Golgi N linked glycosylation II sec Mnn2pC complex | 0.2 GDP-D-mannose + PAS_chr2-1_0466_M8_GNG_G3 -> 0.2 GDP + PAS_chr2-1_0466_M8_GNG_G4 | Golgi | - | - | -
PAS_chr2-1_0489_degradation_misfolding_c | PAS_chr2-1_0489_misfolding -> PAS_chr2-1_0489_subunit | cytoplasm | - | - | -
r_PAS_chr2-1_0489_subunit_degradation | 685 H2O + 685 ATP + PAS_chr2-1_0489_subunit -> 685 H+ + 685 Phosphate + 17 L-Glutamine + 22 L-Glutamate + 685 ADP + 16 L-Methionine + 40 L-Serine + 37 L-Alanine + 15 L-Aspartate + 50 Glycine + 22 L-Asparagine + 16 L-Arginine + 5 L-Tryptophan + 38 L-Phenylalanine + 21 L-Lysine + 10 L-Tyrosine + 35 L-Threonine + 5 L-Cysteine + 49 L-Leucine + 10 L-Histidine + 45 L-Valine + 17 L-Proline + 58 L-Isoleucine | cytoplasm | - | - | -
PAS chr2-1 0489 OG M1 M8 GLNG Golgi N linked glycosylation I sec Och1p complex | GDP-D-mannose + PAS_chr2-1_0489_OG_M1_M8 -> GDP + PAS_chr2-1_0489_OG_M1_M8_GNG_G1 | Golgi | - | - | -
PAS chr2-1 0489 OG M1 M8 GLNG Golgi N linked glycosylation II sec MPOLI complex | 1.8 GDP-D-mannose + PAS_chr2-1_0489_OG_M1_M8_GNG_G1 -> 1.8 GDP + PAS_chr2-1_0489_OG_M1_M8_GNG_G2 | Golgi | - | - | -
PAS chr2-1 0489 OG M1 M8 GLNG Golgi N linked glycosylation III sec MPoLII complex | 6 GDP-D-mannose + PAS_chr2-1_0489_OG_M1_M8_GNG_G2 -> 6 GDP + PAS_chr2-1_0489_OG_M1_M8_GNG_G3 | Golgi | - | - | -
PAS chr2-1 0489 OG M1 M8 GLNG Golgi N linked glycosylation II sec Mnn2pA complex | 0.2 GDP-D-mannose + PAS_chr2-1_0489_OG_M1_M8_GNG_G3 -> 0.2 GDP + PAS_chr2-1_0489_OG_M1_M8_GNG_G4 | Golgi | - | - | -
PAS chr2-1 0489 OG M1 M8 GNG G4 GLOG Golgi O linked manosylation I sec KTR complex | 2 GDP-D-mannose + PAS_chr2-1_0489_OG_M1_M8_GNG_G4 -> 2 GDP + PAS_chr2-1_0489_OG_M1_M8_GNG_G4_GOG_G1 | Golgi | - | - | -
PAS_chr2-1_0489_OG_M1_M8_GNG_G4_GOG_G1 Mature | PAS_chr2-1_0489_OG_M1_M8_GNG_G4_GOG_G1 -> PAS_chr2-1_0489_OG_M1_M8_GNG_G4_GOG_G1_mature | Golgi | - | - | -
PAS chr2-1 0489 OG M1 M8 GLNG Golgi N linked glycosylation II sec Mnn2pB complex | 0.2 GDP-D-mannose + PAS_chr2-1_0489_OG_M1_M8_GNG_G3 -> 0.2 GDP + PAS_chr2-1_0489_OG_M1_M8_GNG_G4 | Golgi | - | - | -
PAS chr2-1 0489 OG M1 M8 GLNG Golgi N linked glycosylation II sec Mnn2pC complex | 0.2 GDP-D-mannose + PAS_chr2-1_0489_OG_M1_M8_GNG_G3 -> 0.2 GDP + PAS_chr2-1_0489_OG_M1_M8_GNG_G4 | Golgi | - | - | -
PAS_chr2-1_0498_degradation_misfolding_c | PAS_chr2-1_0498_misfolding -> PAS_chr2-1_0498_subunit | cytoplasm | - | - | -
r_PAS_chr2-1_0498_subunit_degradation | 709 H2O + 709 ATP + PAS_chr2-1_0498_subunit -> 709 H+ + 709 Phosphate + 12 L-Glutamine + 23 L-Glutamate + 709 ADP + 9 L-Methionine + 44 L-Serine + 30 L-Alanine + 22 L-Aspartate + 36 Glycine + 23 L-Asparagine + 17 L-Arginine + 7 L-Tryptophan + 36 L-Phenylalanine + 26 L-Lysine + 24 L-Tyrosine + 19 L-Threonine + 3 L-Cysteine + 77 L-Leucine + 6 L-Histidine + 52 L-Valine + 27 L-Proline + 54 L-Isoleucine | cytoplasm | - | - | -
PAS chr2-1 0498 M8 GLNG Golgi N linked glycosylation I sec Och1p complex | GDP-D-mannose + PAS_chr2-1_0498_M8 -> GDP + PAS_chr2-1_0498_M8_GNG_G1 | Golgi | - | - | -
PAS chr2-1 0498 M8 GLNG Golgi N linked glycosylation II sec MPOLI complex | 1.8 GDP-D-mannose + PAS_chr2-1_0498_M8_GNG_G1 -> 1.8 GDP + PAS_chr2-1_0498_M8_GNG_G2 | Golgi | - | - | -
PAS chr2-1 0498 M8 GLNG Golgi N linked glycosylation III sec MPoLII complex | 6 GDP-D-mannose + PAS_chr2-1_0498_M8_GNG_G2 -> 6 GDP + PAS_chr2-1_0498_M8_GNG_G3 | Golgi | - | - | -
PAS chr2-1 0498 M8 GLNG Golgi N linked glycosylation II sec Mnn2pA complex | 0.2 GDP-D-mannose + PAS_chr2-1_0498_M8_GNG_G3 -> 0.2 GDP + PAS_chr2-1_0498_M8_GNG_G4 | Golgi | - | - | -
PAS_chr2-1_0498_M8_GNG_G4 Mature | PAS_chr2-1_0498_M8_GNG_G4 -> PAS_chr2-1_0498_M8_GNG_G4_mature | Golgi | - | - | -
PAS chr2-1 0498 M8 GLNG Golgi N linked glycosylation II sec Mnn2pB complex | 0.2 GDP-D-mannose + PAS_chr2-1_0498_M8_GNG_G3 -> 0.2 GDP + PAS_chr2-1_0498_M8_GNG_G4 | Golgi | - | - | -
PAS chr2-1 0498 M8 GLNG Golgi N linked glycosylation II sec Mnn2pC complex | 0.2 GDP-D-mannose + PAS_chr2-1_0498_M8_GNG_G3 -> 0.2 GDP + PAS_chr2-1_0498_M8_GNG_G4 | Golgi | - | - | -
PAS_chr2-1_0500 folding into n | PAS_chr2-1_0500_peptide -> PAS_chr2-1_0500_folding | nucleus | - | - | -
PAS_chr2-1_0500 Misfolding | PAS_chr2-1_0500_folding -> PAS_chr2-1_0500_misfolding | nucleus | - | - | -
PAS_chr2-1_0500 Misfolding | PAS_chr2-1_0500_misfolding -> PAS_chr2-1_0500_subunit | nucleus | - | - | -
PAS_chr2-1_0506 folding into n | PAS_chr2-1_0506_peptide -> PAS_chr2-1_0506_folding | nucleus | - | - | -
PAS_chr2-1_0506 Misfolding | PAS_chr2-1_0506_folding -> PAS_chr2-1_0506_misfolding | nucleus | - | - | -
PAS_chr2-1_0506 Misfolding | PAS_chr2-1_0506_misfolding -> PAS_chr2-1_0506_subunit | nucleus | - | - | -
PAS_chr2-1_0512 folding into n | PAS_chr2-1_0512_peptide -> PAS_chr2-1_0512_folding | nucleus | - | - | -
PAS_chr2-1_0512 Misfolding | PAS_chr2-1_0512_folding -> PAS_chr2-1_0512_misfolding | nucleus | - | - | -
PAS_chr2-1_0512 Misfolding | PAS_chr2-1_0512_misfolding -> PAS_chr2-1_0512_subunit | nucleus | - | - | -
PAS_chr2-1_0520 folding into n | PAS_chr2-1_0520_peptide -> PAS_chr2-1_0520_folding | nucleus | - | - | -
PAS_chr2-1_0520 Misfolding | PAS_chr2-1_0520_folding -> PAS_chr2-1_0520_misfolding | nucleus | - | - | -
PAS_chr2-1_0520 Misfolding | PAS_chr2-1_0520_misfolding -> PAS_chr2-1_0520_subunit | nucleus | - | - | -
PAS_chr2-1_0530 folding into m | PAS_chr2-1_0530_peptide -> PAS_chr2-1_0530_folding | mitochondrion | - | - | -
PAS_chr2-1_0530 Misfolding | PAS_chr2-1_0530_folding -> PAS_chr2-1_0530_misfolding | mitochondrion | - | - | -
PAS_chr2-1_0530 Misfolding | PAS_chr2-1_0530_misfolding -> PAS_chr2-1_0530_subunit | mitochondrion | - | - | -
PAS_chr2-1_0545 folding into p | PAS_chr2-1_0545_peptide -> PAS_chr2-1_0545_folding | peroxisome | - | - | -
PAS_chr2-1_0545 Misfolding | PAS_chr2-1_0545_folding -> PAS_chr2-1_0545_misfolding | peroxisome | - | - | -
PAS_chr2-1_0545 Misfolding | PAS_chr2-1_0545_misfolding -> PAS_chr2-1_0545_subunit | peroxisome | - | - | -
PAS_chr2-1_0549_degradation_misfolding_c | PAS_chr2-1_0549_misfolding -> PAS_chr2-1_0549_subunit | cytoplasm | - | - | -
r_PAS_chr2-1_0549_subunit_degradation | 683 H2O + 683 ATP + PAS_chr2-1_0549_subunit -> 683 H+ + 683 Phosphate + 13 L-Glutamine + 11 L-Glutamate + 683 ADP + 13 L-Methionine + 39 L-Serine + 35 L-Alanine + 19 L-Aspartate + 22 Glycine + 22 L-Asparagine + 13 L-Arginine + 22 L-Tryptophan + 50 L-Phenylalanine + 22 L-Lysine + 24 L-Tyrosine + 25 L-Threonine + 8 L-Cysteine + 75 L-Leucine + 9 L-Histidine + 32 L-Valine + 28 L-Proline + 45 L-Isoleucine | cytoplasm | - | - | -
PAS chr2-1 0549 M8 GLNG Golgi N linked glycosylation I sec Och1p complex | GDP-D-mannose + PAS_chr2-1_0549_M8 -> GDP + PAS_chr2-1_0549_M8_GNG_G1 | Golgi | - | - | -
PAS chr2-1 0549 M8 GLNG Golgi N linked glycosylation II sec MPOLI complex | 1.8 GDP-D-mannose + PAS_chr2-1_0549_M8_GNG_G1 -> 1.8 GDP + PAS_chr2-1_0549_M8_GNG_G2 | Golgi | - | - | -
PAS chr2-1 0549 M8 GLNG Golgi N linked glycosylation III sec MPoLII complex | 6 GDP-D-mannose + PAS_chr2-1_0549_M8_GNG_G2 -> 6 GDP + PAS_chr2-1_0549_M8_GNG_G3 | Golgi | - | - | -
PAS chr2-1 0549 M8 GLNG Golgi N linked glycosylation II sec Mnn2pA complex | 0.2 GDP-D-mannose + PAS_chr2-1_0549_M8_GNG_G3 -> 0.2 GDP + PAS_chr2-1_0549_M8_GNG_G4 | Golgi | - | - | -
PAS_chr2-1_0549_M8_GNG_G4 Mature | PAS_chr2-1_0549_M8_GNG_G4 -> PAS_chr2-1_0549_M8_GNG_G4_mature | Golgi | - | - | -
PAS chr2-1 0549 M8 GLNG Golgi N linked glycosylation II sec Mnn2pB complex | 0.2 GDP-D-mannose + PAS_chr2-1_0549_M8_GNG_G3 -> 0.2 GDP + PAS_chr2-1_0549_M8_GNG_G4 | Golgi | - | - | -
PAS chr2-1 0549 M8 GLNG Golgi N linked glycosylation II sec Mnn2pC complex | 0.2 GDP-D-mannose + PAS_chr2-1_0549_M8_GNG_G3 -> 0.2 GDP + PAS_chr2-1_0549_M8_GNG_G4 | Golgi | - | - | -
PAS_chr2-1_0554 folding into n | PAS_chr2-1_0554_peptide -> PAS_chr2-1_0554_folding | nucleus | - | - | -
PAS_chr2-1_0554 Misfolding | PAS_chr2-1_0554_folding -> PAS_chr2-1_0554_misfolding | nucleus | - | - | -
PAS_chr2-1_0554 Misfolding | PAS_chr2-1_0554_misfolding -> PAS_chr2-1_0554_subunit | nucleus | - | - | -
PAS_chr2-1_0580_degradation_misfolding_c | PAS_chr2-1_0580_misfolding -> PAS_chr2-1_0580_subunit | cytoplasm | - | - | -
r_PAS_chr2-1_0580_subunit_degradation | 530 H2O + 530 ATP + PAS_chr2-1_0580_subunit -> 530 H+ + 530 Phosphate + 13 L-Glutamine + 28 L-Glutamate + 530 ADP + 10 L-Methionine + 20 L-Serine + 27 L-Alanine + 33 L-Aspartate + 29 Glycine + 12 L-Asparagine + 18 L-Arginine + 5 L-Tryptophan + 19 L-Phenylalanine + 33 L-Lysine + 15 L-Tyrosine + 33 L-Threonine + L-Cysteine + 36 L-Leucine + 5 L-Histidine + 23 L-Valine + 14 L-Proline + 35 L-Isoleucine | cytoplasm | - | - | -
PAS chr2-1 0580 M8 GLNG Golgi N linked glycosylation I sec Och1p complex | 2 GDP-D-mannose + PAS_chr2-1_0580_M8 -> 2 GDP + PAS_chr2-1_0580_M8_GNG_G1 | Golgi | - | - | -
PAS chr2-1 0580 M8 GLNG Golgi N linked glycosylation II sec MPOLI complex | 3.6 GDP-D-mannose + PAS_chr2-1_0580_M8_GNG_G1 -> 3.6 GDP + PAS_chr2-1_0580_M8_GNG_G2 | Golgi | - | - | -
PAS chr2-1 0580 M8 GLNG Golgi N linked glycosylation III sec MPoLII complex | 12 GDP-D-mannose + PAS_chr2-1_0580_M8_GNG_G2 -> 12 GDP + PAS_chr2-1_0580_M8_GNG_G3 | Golgi | - | - | -
PAS chr2-1 0580 M8 GLNG Golgi N linked glycosylation II sec Mnn2pA complex | 0.4 GDP-D-mannose + PAS_chr2-1_0580_M8_GNG_G3 -> 0.4 GDP + PAS_chr2-1_0580_M8_GNG_G4 | Golgi | - | - | -
PAS_chr2-1_0580_M8_GNG_G4 Mature | PAS_chr2-1_0580_M8_GNG_G4 -> PAS_chr2-1_0580_M8_GNG_G4_mature | Golgi | - | - | -
PAS chr2-1 0580 M8 GLNG Golgi N linked glycosylation II sec Mnn2pB complex | 0.4 GDP-D-mannose + PAS_chr2-1_0580_M8_GNG_G3 -> 0.4 GDP + PAS_chr2-1_0580_M8_GNG_G4 | Golgi | - | - | -
PAS chr2-1 0580 M8 GLNG Golgi N linked glycosylation II sec Mnn2pC complex | 0.4 GDP-D-mannose + PAS_chr2-1_0580_M8_GNG_G3 -> 0.4 GDP + PAS_chr2-1_0580_M8_GNG_G4 | Golgi | - | - | -
PAS_chr2-1_0580_M8_GNG_G4_mature_GLER3_final demand | PAS_chr2-1_0580_mature -> PAS_chr2-1_0580_folding | endoplasmic reticulum | - | - | -
PAS_chr2-1_0649 folding into vm | PAS_chr2-1_0649_peptide -> PAS_chr2-1_0649_folding | vacuolar membrane | - | - | -
PAS_chr2-1_0649 Misfolding | PAS_chr2-1_0649_folding -> PAS_chr2-1_0649_misfolding | vacuolar membrane | - | - | -
PAS_chr2-1_0649 Misfolding | PAS_chr2-1_0649_misfolding -> PAS_chr2-1_0649_subunit | vacuolar membrane | - | - | -
PAS_chr2-1_0659_degradation_misfolding_c | PAS_chr2-1_0659_misfolding -> PAS_chr2-1_0659_subunit | cytoplasm | - | - | -
r_PAS_chr2-1_0659_subunit_degradation | 747 H2O + 747 ATP + PAS_chr2-1_0659_subunit -> 747 H+ + 747 Phosphate + 6 L-Glutamine + 27 L-Glutamate + 747 ADP + 11 L-Methionine + 44 L-Serine + 49 L-Alanine + 13 L-Aspartate + 48 Glycine + 21 L-Asparagine + 22 L-Arginine + 13 L-Tryptophan + 42 L-Phenylalanine + 23 L-Lysine + 30 L-Tyrosine + 35 L-Threonine + 9 L-Cysteine + 54 L-Leucine + 8 L-Histidine + 38 L-Valine + 22 L-Proline + 61 L-Isoleucine | cytoplasm | - | - | -
PAS chr2-1 0659 M8 GLNG Golgi N linked glycosylation I sec Och1p complex | GDP-D-mannose + PAS_chr2-1_0659_M8 -> GDP + PAS_chr2-1_0659_M8_GNG_G1 | Golgi | - | - | -
PAS chr2-1 0659 M8 GLNG Golgi N linked glycosylation II sec MPOLI complex | 1.8 GDP-D-mannose + PAS_chr2-1_0659_M8_GNG_G1 -> 1.8 GDP + PAS_chr2-1_0659_M8_GNG_G2 | Golgi | - | - | -
PAS chr2-1 0659 M8 GLNG Golgi N linked glycosylation III sec MPoLII complex | 6 GDP-D-mannose + PAS_chr2-1_0659_M8_GNG_G2 -> 6 GDP + PAS_chr2-1_0659_M8_GNG_G3 | Golgi | - | - | -
PAS chr2-1 0659 M8 GLNG Golgi N linked glycosylation II sec Mnn2pA complex | 0.2 GDP-D-mannose + PAS_chr2-1_0659_M8_GNG_G3 -> 0.2 GDP + PAS_chr2-1_0659_M8_GNG_G4 | Golgi | - | - | -
PAS_chr2-1_0659_M8_GNG_G4 Mature | PAS_chr2-1_0659_M8_GNG_G4 -> PAS_chr2-1_0659_M8_GNG_G4_mature | Golgi | - | - | -
PAS chr2-1 0659 M8 GLNG Golgi N linked glycosylation II sec Mnn2pB complex | 0.2 GDP-D-mannose + PAS_chr2-1_0659_M8_GNG_G3 -> 0.2 GDP + PAS_chr2-1_0659_M8_GNG_G4 | Golgi | - | - | -
PAS chr2-1 0659 M8 GLNG Golgi N linked glycosylation II sec Mnn2pC complex | 0.2 GDP-D-mannose + PAS_chr2-1_0659_M8_GNG_G3 -> 0.2 GDP + PAS_chr2-1_0659_M8_GNG_G4 | Golgi | - | - | -
PAS chr2-1 0661 ERAD misfold sec Kar2p complex | 47 ATP + 47 H2O + PAS_chr2-1_0661 -> 47 ADP + 47 Phosphate + 47 H+ + PAS_chr2-1_0661_misf | endoplasmic reticulum | - | - | -
PAS_chr2-1_0661_ERAD2B | PAS_chr2-1_0661_misf -> PAS_chr2-1_0661_misf_G1 | endoplasmic reticulum | - | - | -
PAS_chr2-1_0661_ER no real function3 | PAS_chr2-1_0661_misf_G1 -> PAS_chr2-1_0661_misf_G2 | endoplasmic reticulum | - | - | -
PAS_chr2-1_0661_ER no real function4 | PAS_chr2-1_0661_misf_G2 -> PAS_chr2-1_0661_misf_G3 | endoplasmic reticulum | - | - | -
PAS chr2-1 0661 GPImisfoldII | PAS_chr2-1_0661_misf_G3 -> PAS_chr2-1_0661_misf_G4 | endoplasmic reticulum | - | - | -
PAS chr2-1 0661 sec Ubc6p Ubc7p Hrd1p Hrd3p Der1p complex | PAS_chr2-1_0661_misf_G4 -> PAS_chr2-1_0661_misf_G5 | endoplasmic reticulum | - | - | -
PAS_chr2-1_0661_ERADM2_sec_Ubc6p_Ubc7p_Doa10p_complex | PAS_chr2-1_0661_misf_G4 -> PAS_chr2-1_0661_misf_G5 | endoplasmic reticulum | - | - | -
PAS_chr2-1_0661_cycle_accumulation | PAS_chr2-1_0661_misf -> PAS_chr2-1_0661_misf2 | endoplasmic reticulum | - | - | -
PAS chr2-1 0661 cycle accumulation sec acc kar2p complex | 470 ATP + 470 H2O + PAS_chr2-1_0661_misf2 -> 470 ADP + 470 Phosphate + 470 H+ + PAS_chr2-1_0661_misfolding_acc | endoplasmic reticulum | - | - | -
PAS chr2-1 0661 ERAD sec Dsk2p Rad23p Uba1p complex | PAS_chr2-1_0661_misf_G6 -> PAS_chr2-1_0661_misfolding | cytoplasm | - | - | -
PAS_chr2-1_0661_degradation_misfolding_c | PAS_chr2-1_0661_misfolding -> PAS_chr2-1_0661_subunit | cytoplasm | - | - | -
r_PAS_chr2-1_0661_subunit_degradation | 2441 H2O + 2441 ATP + PAS_chr2-1_0661_subunit -> 2441 H+ + 2441 Phosphate + 78 L-Glutamine + 98 L-Glutamate + 2441 ADP + 52 L-Methionine + 120 L-Serine + 142 L-Alanine + 87 L-Aspartate + 119 Glycine + 86 L-Asparagine + 114 L-Arginine + 40 L-Tryptophan + 116 L-Phenylalanine + 72 L-Lysine + 100 L-Tyrosine + 94 L-Threonine + 29 L-Cysteine + 179 L-Leucine + 41 L-Histidine + 107 L-Valine + 84 L-Proline + 121 L-Isoleucine | cytoplasm | - | - | -
PAS_chr2-1_0661_COPII_TransM_ERGL1B_sec_Sec12p_Sar1p_Sec23p_Sec24p_Bet1p_Bos1p_complex Pre budding complex forming for soluble proteins | H2O + GTP + PAS_chr2-1_0661 -> Phosphate + H+ + GDP + PAS_chr2-1_0661_COP_coated | endoplasmic reticulum | - | - | -
PAS_chr2-1_0661_COPII_TransM_ERGL1B_sec_Sec12p_Sar1p_Shl23p_Lst1p_Bet1p_Bos1p_complex Pre budding complex forming for soluble proteins | H2O + GTP + PAS_chr2-1_0661 -> Phosphate + H+ + GDP + PAS_chr2-1_0661_COP_coated | endoplasmic reticulum | - | - | -
PAS_chr2-1_0661 Mature | PAS_chr2-1_0661 -> PAS_chr2-1_0661_mature | Golgi | - | - | -
PAS_chr2-1_0668 folding into vm | PAS_chr2-1_0668_peptide -> PAS_chr2-1_0668_folding | vacuolar membrane | - | - | -
PAS_chr2-1_0668 Misfolding | PAS_chr2-1_0668_folding -> PAS_chr2-1_0668_misfolding | vacuolar membrane | - | - | -
PAS_chr2-1_0668 Misfolding | PAS_chr2-1_0668_misfolding -> PAS_chr2-1_0668_subunit | vacuolar membrane | - | - | -
PAS_chr2-1_0673 folding into m | PAS_chr2-1_0673_peptide -> PAS_chr2-1_0673_folding | mitochondrion | - | - | -
PAS_chr2-1_0673 Misfolding | PAS_chr2-1_0673_folding -> PAS_chr2-1_0673_misfolding | mitochondrion | - | - | -
PAS_chr2-1_0673 Misfolding | PAS_chr2-1_0673_misfolding -> PAS_chr2-1_0673_subunit | mitochondrion | - | - | -
PAS_chr2-1_0687_degradation_misfolding_c | PAS_chr2-1_0687_misfolding -> PAS_chr2-1_0687_subunit | cytoplasm | - | - | -
r_PAS_chr2-1_0687_subunit_degradation | 178 H2O + 178 ATP + PAS_chr2-1_0687_subunit -> 178 H+ + 178 Phosphate + 2 L-Glutamine + 3 L-Glutamate + 178 ADP + 6 L-Methionine + 10 L-Serine + 13 L-Alanine + 3 L-Aspartate + 22 Glycine + 3 L-Asparagine + 2 L-Arginine + 7 L-Phenylalanine + 4 L-Lysine + 4 L-Tyrosine + 3 L-Threonine + 3 L-Cysteine + 18 L-Leucine + 2 L-Histidine + 13 L-Valine + 4 L-Proline + 16 L-Isoleucine | cytoplasm | - | - | -
PAS chr2-1 0687 M8 GLNG Golgi N linked glycosylation I sec Och1p complex | GDP-D-mannose + PAS_chr2-1_0687_M8 -> GDP + PAS_chr2-1_0687_M8_GNG_G1 | Golgi | - | - | -
PAS chr2-1 0687 M8 GLNG Golgi N linked glycosylation II sec MPOLI complex | 1.8 GDP-D-mannose + PAS_chr2-1_0687_M8_GNG_G1 -> 1.8 GDP + PAS_chr2-1_0687_M8_GNG_G2 | Golgi | - | - | -
PAS chr2-1 0687 M8 GLNG Golgi N linked glycosylation III sec MPoLII complex | 6 GDP-D-mannose + PAS_chr2-1_0687_M8_GNG_G2 -> 6 GDP + PAS_chr2-1_0687_M8_GNG_G3 | Golgi | - | - | -
PAS chr2-1 0687 M8 GLNG Golgi N linked glycosylation II sec Mnn2pA complex | 0.2 GDP-D-mannose + PAS_chr2-1_0687_M8_GNG_G3 -> 0.2 GDP + PAS_chr2-1_0687_M8_GNG_G4 | Golgi | - | - | -
PAS_chr2-1_0687_M8_GNG_G4 Mature | PAS_chr2-1_0687_M8_GNG_G4 -> PAS_chr2-1_0687_M8_GNG_G4_mature | Golgi | - | - | -
PAS chr2-1 0687 M8 GLNG Golgi N linked glycosylation II sec Mnn2pB complex | 0.2 GDP-D-mannose + PAS_chr2-1_0687_M8_GNG_G3 -> 0.2 GDP + PAS_chr2-1_0687_M8_GNG_G4 | Golgi | - | - | -
PAS chr2-1 0687 M8 GLNG Golgi N linked glycosylation II sec Mnn2pC complex | 0.2 GDP-D-mannose + PAS_chr2-1_0687_M8_GNG_G3 -> 0.2 GDP + PAS_chr2-1_0687_M8_GNG_G4 | Golgi | - | - | -
PAS_chr2-1_0692_degradation_misfolding_c | PAS_chr2-1_0692_misfolding -> PAS_chr2-1_0692_subunit | cytoplasm | - | - | -
r_PAS_chr2-1_0692_subunit_degradation | 392 H2O + 392 ATP + PAS_chr2-1_0692_subunit -> 392 H+ + 392 Phosphate + 16 L-Glutamine + 5 L-Glutamate + 392 ADP + 9 L-Methionine + 37 L-Serine + 18 L-Alanine + 7 L-Aspartate + 18 Glycine + 9 L-Asparagine + 7 L-Arginine + 2 L-Tryptophan + 19 L-Phenylalanine + 18 L-Lysine + 12 L-Tyrosine + 12 L-Threonine + 5 L-Cysteine + 45 L-Leucine + 2 L-Histidine + 23 L-Valine + 12 L-Proline + 27 L-Isoleucine | cytoplasm | - | - | -
PAS chr2-1 0692 M8 GLNG Golgi N linked glycosylation I sec Och1p complex | GDP-D-mannose + PAS_chr2-1_0692_M8 -> GDP + PAS_chr2-1_0692_M8_GNG_G1 | Golgi | - | - | -
PAS chr2-1 0692 M8 GLNG Golgi N linked glycosylation II sec MPOLI complex | 1.8 GDP-D-mannose + PAS_chr2-1_0692_M8_GNG_G1 -> 1.8 GDP + PAS_chr2-1_0692_M8_GNG_G2 | Golgi | - | - | -
PAS chr2-1 0692 M8 GLNG Golgi N linked glycosylation III sec MPoLII complex | 6 GDP-D-mannose + PAS_chr2-1_0692_M8_GNG_G2 -> 6 GDP + PAS_chr2-1_0692_M8_GNG_G3 | Golgi | - | - | -
PAS chr2-1 0692 M8 GLNG Golgi N linked glycosylation II sec Mnn2pA complex | 0.2 GDP-D-mannose + PAS_chr2-1_0692_M8_GNG_G3 -> 0.2 GDP + PAS_chr2-1_0692_M8_GNG_G4 | Golgi | - | - | -
PAS_chr2-1_0692_M8_GNG_G4 Mature | PAS_chr2-1_0692_M8_GNG_G4 -> PAS_chr2-1_0692_M8_GNG_G4_mature | Golgi | - | - | -
PAS chr2-1 0692 M8 GLNG Golgi N linked glycosylation II sec Mnn2pB complex | 0.2 GDP-D-mannose + PAS_chr2-1_0692_M8_GNG_G3 -> 0.2 GDP + PAS_chr2-1_0692_M8_GNG_G4 | Golgi | - | - | -
PAS chr2-1 0692 M8 GLNG Golgi N linked glycosylation II sec Mnn2pC complex | 0.2 GDP-D-mannose + PAS_chr2-1_0692_M8_GNG_G3 -> 0.2 GDP + PAS_chr2-1_0692_M8_GNG_G4 | Golgi | - | - | -
PAS_chr2-1_0694 folding into n | PAS_chr2-1_0694_peptide -> PAS_chr2-1_0694_folding | nucleus | - | - | -
PAS_chr2-1_0694 Misfolding | PAS_chr2-1_0694_folding -> PAS_chr2-1_0694_misfolding | nucleus | - | - | -
PAS_chr2-1_0694 Misfolding | PAS_chr2-1_0694_misfolding -> PAS_chr2-1_0694_subunit | nucleus | - | - | -